# Cardiolipin Biosynthesis CL(18:2(9Z,12Z)/14:0/22:5(7Z,10Z,13Z,16Z,19Z)/16:0) (SMP0656601)

Organism: Rattus norvegicus
Category: Metabolite Pathway / Metabolic
Propagated by homology from SMP0216795

## Summary
Cardiolipin (CL) is an important component of the inner mitochondrial membrane where it constitutes about 20% of the total lipid composition. It is essential for the optimal function of numerous enzymes that are involved in mitochondrial energy metabolism (Wikipedia). Cardiolipin biosynthesis occurs mainly in the mitochondria, but there also exists an alternative synthesis route for CDP-diacylglycerol that takes place in the endoplasmic reticulum. This second route may supplement this pathway. All membrane-localized enzymes are coloured dark green in the image. First, dihydroxyacetone phosphate (or glycerone phosphate) from glycolysis is used by the cytosolic enzyme glycerol-3-phosphate dehydrogenase [NAD(+)] to synthesize sn-glycerol 3-phosphate. Second, the mitochondrial outer membrane enzyme glycerol-3-phosphate acyltransferase esterifies an acyl-group to the sn-1 position of sn-glycerol 3-phosphate to form 1-acyl-sn-glycerol 3-phosphate (lysophosphatidic acid or LPA). Third, the enzyme 1-acyl-sn-glycerol-3-phosphate acyltransferase converts LPA into phosphatidic acid (PA or 1,2-diacyl-sn-glycerol 3-phosphate) by esterifying an acyl-group to the sn-2 position of the glycerol backbone. PA is then transferred to the inner mitochondrial membrane to continue cardiolipin synthesis. Fourth, magnesium-dependent phosphatidate cytidylyltransferase catalyzes the conversion of PA into CDP-diacylglycerol. Fifth, CDP-diacylglycerol--glycerol-3-phosphate 3-phosphatidyltransferase synthesizes phosphatidylglycerophosphate (PGP). Sixth, phosphatidylglycerophosphatase and protein-tyrosine phosphatase dephosphorylates PGP to form phosphatidylglycerol (PG). Last, cardiolipin synthase catalyzes the synthesis of cardiolipin by transferring a phosphatidyl group from a second CDP-diacylglycerol to PG. It requires a divalent metal cation cofactor.

## References
PMID 15057822, PMID 22673903, PMID 15489334, PMID 15632090